One subsystem of AGORA2 Escherichia coli DEC11D, a genome-scale metabolic model of Escherichia coli DEC11D, version 2.01: 35 reactions and 39 genes.

reaction | equation | compartment | EC | gene rule | PMID
2-Aryl-2-methylmalonate carboxy-lyase | 2-Aryl-2-methylmalonate + H+ <-> 2-Arylpropionate + CO2 | cytosol | - | WP_001283499.1 or BE97_RS10475 | -
alcophosphamide:NAD+ oxidoreductase | Aldophosphamide + H+ + NADH <-> Alcophosphamide + NAD+ | cytosol | - | BE97_RS15440 or BE97_RS04095 or BE97_RS16420 or BE97_RS00465 or BE97_RS21050 or WP_000737339.1 or WP_000855625.1 | -
2-carboxybenzaldehyde dehydrogenase | H2O + NAD+ + o-Formylbenzoic acid <-> 2 H+ + NADH + Phthalate | cytosol | - | BE97_RS04925 or WP_001289165.1 or WP_000799956.1 | -
Cyclohexylamine:oxygen oxidoreductase (deaminating) | Cyclohexylamine + H2O + O2 -> Cyclohexanone + Hydrogen peroxide + Ammonium | cytosol | - | WP_001094499.1 or BE97_RS09325 | -
(1-Hydroxycyclohexan-1-yl)acetyl-CoA cyclohexanone-lyase | (1-Hydroxycyclohexan-1-yl)acetyl-CoA <-> Acetyl-CoA + Cyclohexanone + H+ | cytosol | - | BE97_RS20925 or WP_001013499.1 | -
cis-3-Chloro-2-propene-1-ol:NAD+ oxidoreductase | cis-3-Chloro-2-propene-1-ol + NAD+ <-> cis-3-Chloroallyl aldehyde + H+ + NADH | cytosol | - | BE97_RS15440 or BE97_RS16420 or BE97_RS04095 or BE97_RS00465 or BE97_RS21050 or WP_000737339.1 or WP_000855625.1 | -
Cephalosporin-C acetylhdrolase | Cephalosporin C + H2O <-> Acetate + Deacetylcephalosporin C + H+ | cytosol | - | WP_001296987.1 | -
Malonyl-CoA:3,4-dichloroaniline N-malonyltransferase | 3,4-Dichloroaniline + Malonyl-CoA <-> N-(3,4-Dichlorophenyl)-malonamate + CoA | cytosol | - | BE97_RS15515 or WP_000187909.1 | -
Dichloromethane chloride-lyase (chloride-hydrolysing) | Dichloromethane + H2O <-> 2 Hydrochloric Acid + formaldehyde | cytosol | - | BE97_RS03035 or WP_000281680.1 or BE97_RS06935 | -
formaldehyde:NAD+ oxidoreductase (mycothiol-formylating) | formaldehyde + Mycothiol + NAD+ <-> H+ + NADH + S-Formylmycothiol | cytosol | - | WP_001289165.1 or BE97_RS04925 or WP_000799956.1 | -
5,6-dihydro-5-fluorouracil amidohydrolase | 5,6-Dihydro-5-fluorouracil + H2O <-> alpha-Fluoro-beta-ureidopropionic acid + H+ | cytosol | - | BE97_RS01030 | -
5-deoxy-5-fluorocytidine aminohydrolase | 5-Deoxy-5-fluorocytidine + H2O + H+ <-> 5-Deoxy-5-fluorouridine + Ammonium | cytosol | - | BE97_RS20095 | -
N-Formimino-L-aspartate iminohydrolase | H2O + N-Formimino-L-aspartate <-> N-Formyl-L-aspartate + Ammonium | cytosol | - | BE97_RS20160 | -
ATP:5-fluorodeoxyuridine 5-phosphotransferase | 5-Fluorodeoxyuridine + ATP <-> 5-Fluorodeoxyuridine monophosphate + ADP | cytosol | - | WP_001173673.1 | -
ATP:5-fluorouridine 5-phosphotransferase | 5-Fluorouridine + ATP <-> 5-Fluorouridine monophosphate + ADP | cytosol | - | WP_000808376.1 or BE97_RS08295 | -
5-fluorouridine monophosphate:diphosphate phospho-alpha-D-ribosyl-transferase | 5-Fluorouracil + H+ + 5-Phospho-alpha-D-ribose 1-diphosphate <-> 5-Fluorouridine monophosphate + Diphosphate | cytosol | - | BE97_RS10715 or WP_000334220.1 | -
ATP:guanidinoethyyl-methyl-phosphate phosphotransferase | ATP + Guanidinoethyl methyl phosphate <-> ADP + H+ + N-Phosphoguanidinoethyl methyl phosphate | cytosol | - | BE97_RS09910 or WP_000529576.1 | -
4-Hydroxybenzoylformate carboxy-lyase | 4-Hydroxybenzoylformate + H+ <-> 4-Hydroxybenzaldehyde (iJN746) + CO2 | cytosol | - | BE97_RS13860 | -
Trichloroethanol:NAD+ Oxidoreductase | Chloral Hydrate + H+ + NADH -> Trichloroethanol + H2O + NAD+ | cytosol | 1.1.1.1 | BE97_RS16420 or BE97_RS00465 or BE97_RS04095 or BE97_RS21050 or WP_000855625.1 or WP_000737339.1 or BE97_RS15440 | -
4-Hydroxymethylsalicylaldehyde: NAD+ Oxidoreductase | 2-Hydroxy-4-hydroxymethyl-benzaldehyde + H2O + NAD+ <-> 4-Hydroxymethylsalicylate + 2 H+ + NADH | cytosol | - | WP_000799956.1 or BE97_RS04925 or WP_001289165.1 | -
1-Hydroxy-2-naphthaldehyde: NAD+ Oxidoreductase | 1-Hydroxy-2-naphthaldehyde + H2O + NAD+ <-> 1-Hydroxy-2-naphthoate + 2 H+ + NADH | cytosol | - | WP_001289165.1 or BE97_RS04925 or WP_000799956.1 | -
2-hydroxy-6-oxocyclohexane-1-carbonyl-CoA hydrolase (decyclizing) | 6-Oxo-2-hydroxycyclohexane-1-carboxyl-CoA + H2O <-> 3-Hydroxypimelyl-CoA + H+ | cytosol | - | BE97_RS11440 or BE97_RS20910 | -
4-hydroxy-5-phenyltetrahydro-1,3-oxazin-2-one:NAD+ oxidoreductase | 4-Hydroxy-5-phenyltetrahydro-1,3-oxazin-2-one + NAD+ <-> 5-Phenyl-1,3-oxazinane-2,4-dione + H+ + NADH | cytosol | - | BE97_RS21050 or BE97_RS16420 or BE97_RS00465 or BE97_RS04095 or WP_000855625.1 or WP_000737339.1 or BE97_RS15440 | -
3-Isopropylbut-3-enoyl-CoA thioesterase | 3-Isopropylbut-3-enoyl-CoA + H2O <-> 3-Isopropylbut-3-enoic acid + CoA + 2 H+ | cytosol | - | BE97_RS20910 or BE97_RS11440 | -
2-Ketocyclohexane-1-carboxyl-CoA Hydrolase | 2-Oxocyclohexane-1-carbonyl-CoA + H2O <-> 2 H+ + Pimeloyl-CoA | cytosol | - | BE97_RS11440 or BE97_RS20910 | -
ATP:5-methyldeoxycytidine-5-phosphate phosphotransferase | ATP + Deoxy-5-methylcytidylate <-> 5-Methyldeoxycytidine diphosphate + ADP | cytosol | - | WP_000224573.1 | -
3-Methylsalicylaldehyde: NAD+ Oxidoreductase | H2O + 2-Hydroxy-3-methylbenzaldehyde + NAD+ <-> 3-Methylsalicylate + 2 H+ + NADH | cytosol | - | WP_001289165.1 or BE97_RS04925 or WP_000799956.1 | -
1-Naphthaldehyde: NAD+ Oxidoreductase | 1-Naphthaldehyde + H2O + NAD+ <-> alpha-Naphthoic acid + 2 H+ + NADH | cytosol | - | WP_001289165.1 or BE97_RS04925 or WP_000799956.1 | -
2-Naphthaldehyde: NAD+ Oxidoreductase | 2-Naphthaldehyde + H2O + NAD+ <-> beta-Naphthoic acid + 2 H+ + NADH | cytosol | - | BE97_RS04925 or WP_001289165.1 or WP_000799956.1 | -
Penicillin hydrolase | H2O + Penicillin <-> H+ + Penicilloic acid | cytosol | - | BE97_RS01030 | -
Penicillin G Hydrolase | H2O + Penicillin G -> Benzylpenicilloic acid + H+ | cytosol | - | BE97_RS01030 | -
2-phenyl-1,3-propanediol monocarbamate:NAD+ oxidoreductase | 2-Phenyl-1,3-propanediol monocarbamate + NAD+ <-> 3-Carbamoyl-2-phenylpropionaldehyde + H+ + NADH | cytosol | - | BE97_RS15440 or BE97_RS21050 or BE97_RS00465 or BE97_RS16420 or BE97_RS04095 or WP_000737339.1 or WP_000855625.1 | -
trans-3-Chloro-2-propene-1-ol:NAD+ oxidoreductase | NAD+ + trans-3-Chloro-2-propene-1-ol <-> H+ + NADH + trans-3-Chloroallyl aldehyde | cytosol | - | BE97_RS15440 or WP_000855625.1 or WP_000737339.1 or BE97_RS21050 or BE97_RS00465 or BE97_RS16420 or BE97_RS04095 | -
6-thioinosine 5-monophosphate:NAD+ oxidoreductase | 6-Thioinosine 5-monophosphate + H2O + NAD+ <-> 6-Thioxanthine 5-monophosphate + H+ + NADH | cytosol | - | WP_001299507.1 | -
ATP:viomycin O-phosphotransferase | ATP + Viomycin <-> ADP + H+ + O-Phosphoviomycin | cytosol | - | WP_000002907.1 or BE97_RS01630 | -

Genes: WP_001283499.1, BE97_RS10475, BE97_RS15440, BE97_RS04095, BE97_RS16420, BE97_RS00465, BE97_RS21050, WP_000737339.1, WP_000855625.1, BE97_RS04925, WP_001289165.1, WP_000799956.1, WP_001094499.1, BE97_RS09325, WP_001296987.1, BE97_RS15515, WP_000187909.1, BE97_RS03035, WP_000281680.1, BE97_RS06935, BE97_RS01030, BE97_RS20095, BE97_RS20160, WP_001173673.1, WP_000808376.1, BE97_RS08295, BE97_RS10715, WP_000334220.1, BE97_RS09910, WP_000529576.1, BE97_RS13860, BE97_RS20925, WP_001013499.1, BE97_RS11440, BE97_RS20910, WP_000224573.1, WP_001299507.1, WP_000002907.1, BE97_RS01630

Subsystem: Xenobiotics metabolism